Pathway: Amino sugar and nucleotide sugar metabolism - Buchnera aphidicola Tuc7 (Acyrthosiphon pisum)
KEGG pathway bau00520
Organism: Buchnera aphidicola Tuc7 (Acyrthosiphon pisum) (Prokaryotes > Bacteria > Enterobacteria > Buchnera)
Derived from the reference map by orthology, which does not show that the pathway is active here.
Class: Metabolism > Glycan biosynthesis and metabolism

## UDP-MurNAc biosynthesis, Fru-6P => UDP-MurNAc (module M00995, complete in this genome)
1) D-Fructose 6-phosphate => D-Glucosamine 6-phosphate. L-Glutamine + D-Fructose 6-phosphate <=> L-Glutamate + D-Glucosamine 6-phosphate (R00768, EC 2.6.1.16). Catalysed by glutamine---fructose-6-phosphate transaminase (isomerizing): glmS (BUAPTUC7_026).
2) D-Glucosamine 6-phosphate <=> alpha-D-Glucosamine 1-phosphate. alpha-D-Glucosamine 1-phosphate <=> D-Glucosamine 6-phosphate (R02060, EC 5.4.2.10). Catalysed by phosphoglucosamine mutase: mrsA (BUAPTUC7_375).
3) alpha-D-Glucosamine 1-phosphate => N-Acetyl-alpha-D-glucosamine 1-phosphate. Acetyl-CoA + alpha-D-Glucosamine 1-phosphate <=> CoA + N-Acetyl-alpha-D-glucosamine 1-phosphate (R05332, EC 2.3.1.157). Catalysed by bifunctional UDP-N-acetylglucosamine pyrophosphorylase / glucosamine-1-phosphate N-acetyltransferase: glmU (BUAPTUC7_027).
4) N-Acetyl-alpha-D-glucosamine 1-phosphate => UDP-N-acetyl-alpha-D-glucosamine. UTP + N-Acetyl-alpha-D-glucosamine 1-phosphate <=> Diphosphate + UDP-N-acetyl-alpha-D-glucosamine (R00416, EC 2.7.7.23). Catalysed by bifunctional UDP-N-acetylglucosamine pyrophosphorylase / glucosamine-1-phosphate N-acetyltransferase: glmU.
5) UDP-N-acetyl-alpha-D-glucosamine => UDP-N-acetyl-3-(1-carboxyvinyl)-D-glucosamine. Phosphoenolpyruvate + UDP-N-acetyl-alpha-D-glucosamine <=> UDP-N-acetyl-3-(1-carboxyvinyl)-D-glucosamine + Orthophosphate (R00660, EC 2.5.1.7). Catalysed by UDP-N-acetylglucosamine 1-carboxyvinyltransferase: murA (BUAPTUC7_380).
6) UDP-N-acetyl-3-(1-carboxyvinyl)-D-glucosamine => UDP-N-acetylmuramate. UDP-N-acetylmuramate + NAD+ <=> UDP-N-acetyl-3-(1-carboxyvinyl)-D-glucosamine + NADH + H+ (R03191, EC 1.3.1.98). Catalysed by UDP-N-acetylmuramate dehydrogenase: murB (BUAPTUC7_045). Alternatively: UDP-N-acetylmuramate + NADP+ <=> UDP-N-acetyl-3-(1-carboxyvinyl)-D-glucosamine + NADPH + H+ (R03192, EC 1.3.1.98). Catalysed by UDP-N-acetylmuramate dehydrogenase: murB.

## Further reactions
N-Acetyl-D-glucosamine => N-Acetyl-D-glucosamine 6-phosphate. Protein N(pi)-phospho-L-histidine + N-Acetyl-D-glucosamine <=> Protein histidine + N-Acetyl-D-glucosamine 6-phosphate (R05199, EC 2.7.1.193). Catalysed by sugar PTS system EIIA component: crr (BUAPTUC7_063).
N-Acetylmuramate => N-Acetylmuramic acid 6-phosphate. N-Acetylmuramate + Protein N(pi)-phospho-L-histidine <=> N-Acetylmuramic acid 6-phosphate + Protein histidine (R08559, EC 2.7.1.192). Catalysed by sugar PTS system EIIA component: crr.
alpha-D-Glucose 6-phosphate <=> beta-D-Fructose 6-phosphate (R02740, EC 5.3.1.9). Catalysed by glucose-6-phosphate isomerase: pgi (BUAPTUC7_567).
alpha-D-Glucose 6-phosphate <=> D-Fructose 6-phosphate (R13199, EC 5.3.1.9). Catalysed by glucose-6-phosphate isomerase: pgi.
D-Glucose => alpha-D-Glucose 6-phosphate. Protein N(pi)-phospho-L-histidine + D-Glucose <=> Protein histidine + alpha-D-Glucose 6-phosphate (R02738, EC 2.7.1.199). Catalysed by sugar PTS system EIIA component: crr; glucose PTS system EIICB or EIICBA component: ptsG (BUAPTUC7_350).

## Modules complete in this genome
UDP-GlcNAc biosynthesis, prokaryotes, Fru-6P => UDP-GlcNAc (M00909)
UDP-MurNAc biosynthesis, Fru-6P => UDP-MurNAc (M00995)
